AGORA2 Enterococcus faecium UAA718: Vitamin B6 metabolism
Organism: Enterococcus faecium UAA718
4 reactions and 5 genes.

1. Erythrose 4-phosphate dehydrogenase (E4PD), EC 1.2.1.72
   D-Erythrose 4-phosphate + Water + Nicotinamide adenine dinucleotide ⇌ 4-Phospho-D-erythronate + 2 proton + Nicotinamide adenine dinucleotide - reduced  (cytosol)
   Genes: 1157456.3.2348.peg or 1157456.3.879.peg

2. Erythronate 4-phosphate (4per) dehydrogenase (PERD), EC 1.1.1.290
   4-Phospho-D-erythronate + Nicotinamide adenine dinucleotide ⇌ proton + Nicotinamide adenine dinucleotide - reduced + 2-Oxo-3-hydroxy-4-phosphobutanoate  (cytosol)
   Genes: 1157456.3.1604_4.peg or 1157456.3.1998_4.peg

3. Pyridoxine biosynthesis glutamine amidotransferase (PLPS), EC 2.4.2.-
   Glyceraldehyde 3-phosphate + L-glutamine + D-ribulose 5-phosphate(2-) → L-glutamate + 3 Water + proton + hydrogenphosphate + Pyridoxal 5-phosphate  (cytosol)

4. Pyridoxal Kinase (PYDXK), EC 2.7.1.35
   ATP + Pyridoxal → ADP + proton + Pyridoxal 5-phosphate  (cytosol)
   Genes: 1157456.3.772_12.peg

Genes: 1157456.3.2348.peg, 1157456.3.879.peg, 1157456.3.1604_4.peg, 1157456.3.1998_4.peg, 1157456.3.772_12.peg